genome2 (anttonalberdi/metadeep): UMP biosynthesis III
Organism: an organism or community that the file does not name
6 reactions and 8 genes.
The model file names no subsystems; reactions are grouped by the subsystem or pathway that their identifiers have in BiGG, VMH, KEGG or MetaCyc, so a group may be only a fragment of its pathway.

reaction | equation | compartment | EC | gene rule | PMID
carbamoyl phosphate synthetase | 2 ATP + L-glutamine + hydrogencarbonate + H2O -> L-glutamate + carbamoyl phosphate + 2 ADP + phosphate + 2 H+ | cytosol | - | (NODE_91_length_116321_cov_56.815148_32) or (NODE_91_length_116321_cov_56.815148_33) | -
aspartate carbamoyltransferase | L-aspartate + carbamoyl phosphate -> H+ + N-carbamoyl-L-aspartate + phosphate | cytosol | - | NODE_68_length_134166_cov_40.564033_82 | -
dihydroorotase | H+ + N-carbamoyl-L-aspartate -> (S)-dihydroorotate + H2O | cytosol | - | (NODE_93_length_115124_cov_39.524972_22) or (NODE_42_length_169052_cov_52.594993_61) | -
dihydroorotate dehydrogenase | (S)-dihydroorotate + NAD+ -> H+ + orotate + NADH | cytosol | - | NODE_685_length_40192_cov_55.029549_15 | -
orotate phosphoribosyltransferase | 5-phospho-α-D-ribose 1-diphosphate + orotate -> orotidine 5'-phosphate + diphosphate | cytosol | - | NODE_685_length_40192_cov_55.029549_16 | -
orotidine-5'-phosphate decarboxylase | orotidine 5'-phosphate + H+ -> UMP + CO2 | cytosol | - | NODE_685_length_40192_cov_55.029549_13 | -